# Biosynthesis of amino acids - Shewanella xiamenensis
KEGG pathway sxm01230
Organism: Shewanella xiamenensis (Prokaryotes > Bacteria > other Gammaproteobacteria > Shewanella)
Genes are placed on KEGG's reference pathway by orthology. The organism may not use every step.
Class: Pathway map

This map presents a modular architecture of the biosynthesis pathways of twenty amino acids, which may be viewed as consisting of the core part and its extensions. The core part is the KEGG module for conversion of three-carbon compounds from glyceraldehyde-3P to pyruvate, together with the pathways around serine and glycine. This KEGG module is the most conserved one in the KEGG MODULE database and is found in almost all the completely sequenced genomes. The extensions are the pathways containing the reaction modules RM001, RM033, RM032, and RM002 for biosynthesis of branched-chain amino acids (left) and basic amino acids (bottom), and the pathways for biosynthesis of histidine and aromatic amino acids (top right). It is interesting to note that the so-called essential amino acids that cannot be synthesized in human and other organisms generally appear in these extensions. Furthermore, the bottom extension of basic amino acids appears to be most divergent containing multiple pathways for lysine biosynthesis and multiple gene sets for arginine biosynthesis.

## Valine/isoleucine biosynthesis, pyruvate => valine / 2-oxobutanoate => isoleucine (module M00019, complete in this genome)
(1) Pyruvate => (S)-2-Acetolactate. (S)-2-Acetolactate + CO2 <=> 2 Pyruvate (R00226, EC 2.2.1.6). Catalysed by acetolactate synthase I/II/III large subunit: ilvG (MKD32_01985), MKD32_10885; acetolactate synthase I/III small subunit: ilvN (MKD32_10890); acetolactate synthase II small subunit: ilvM (MKD32_01990).
(2) (S)-2-Acetolactate <=> 3-Hydroxy-3-methyl-2-oxobutanoic acid (R05071, EC 1.1.1.86). Catalysed by ketol-acid reductoisomerase: ilvC (MKD32_01980).
(3) 3-Hydroxy-3-methyl-2-oxobutanoic acid => (R)-2,3-Dihydroxy-3-methylbutanoate. (R)-2,3-Dihydroxy-3-methylbutanoate + NADP+ <=> 3-Hydroxy-3-methyl-2-oxobutanoic acid + NADPH + H+ (R04440, EC 1.1.1.86). Catalysed by ketol-acid reductoisomerase: ilvC.
- Alternative to steps 2-3: (S)-2-Acetolactate => (R)-2,3-Dihydroxy-3-methylbutanoate. (R)-2,3-Dihydroxy-3-methylbutanoate + NADP+ <=> (S)-2-Acetolactate + NADPH + H+ (R04439, EC 1.1.1.86). Catalysed by ketol-acid reductoisomerase: ilvC.
(4) (R)-2,3-Dihydroxy-3-methylbutanoate => 3-Methyl-2-oxobutanoic acid. (R)-2,3-Dihydroxy-3-methylbutanoate <=> 3-Methyl-2-oxobutanoic acid + H2O (R04441, EC 4.2.1.9). Catalysed by dihydroxy-acid dehydratase: ilvD (MKD32_01995).
(5) 3-Methyl-2-oxobutanoic acid <=> L-Valine. L-Valine + 2-Oxoglutarate <=> 3-Methyl-2-oxobutanoic acid + L-Glutamate (R01214, EC 2.6.1.42). Catalysed by branched-chain amino acid aminotransferase: MKD32_19125.
(6) New starting compound: 2-Oxobutanoate => (S)-2-Aceto-2-hydroxybutanoate. Pyruvate + 2-Oxobutanoate <=> (S)-2-Aceto-2-hydroxybutanoate + CO2 (R08648, EC 2.2.1.6). Catalysed by acetolactate synthase I/II/III large subunit: ilvG, MKD32_10885; acetolactate synthase I/III small subunit: ilvN; acetolactate synthase II small subunit: ilvM.
(7) (S)-2-Aceto-2-hydroxybutanoate <=> (R)-3-Hydroxy-3-methyl-2-oxopentanoate (R05069, EC 1.1.1.86). Catalysed by ketol-acid reductoisomerase: ilvC.
(8) (R)-3-Hydroxy-3-methyl-2-oxopentanoate => (R)-2,3-Dihydroxy-3-methylpentanoate. (R)-2,3-Dihydroxy-3-methylpentanoate + NADP+ <=> (R)-3-Hydroxy-3-methyl-2-oxopentanoate + NADPH + H+ (R05068, EC 1.1.1.86). Catalysed by ketol-acid reductoisomerase: ilvC.
(9) (R)-2,3-Dihydroxy-3-methylpentanoate => (S)-3-Methyl-2-oxopentanoic acid. (R)-2,3-Dihydroxy-3-methylpentanoate <=> (S)-3-Methyl-2-oxopentanoic acid + H2O (R05070, EC 4.2.1.9). Catalysed by dihydroxy-acid dehydratase: ilvD.
(10) (S)-3-Methyl-2-oxopentanoic acid <=> L-Isoleucine. L-Isoleucine + 2-Oxoglutarate <=> (S)-3-Methyl-2-oxopentanoic acid + L-Glutamate (R02199, EC 2.6.1.42). Catalysed by branched-chain amino acid aminotransferase: MKD32_19125.

## Lysine biosynthesis, succinyl-DAP pathway, aspartate => lysine (module M00016, complete in this genome)
(1) L-Aspartate => 4-Phospho-L-aspartate. ATP + L-Aspartate <=> ADP + 4-Phospho-L-aspartate (R00480, EC 2.7.2.4). Catalysed by aspartate kinase: lysC (MKD32_03440), MKD32_05615; bifunctional aspartokinase / homoserine dehydrogenase 1: thrA (MKD32_05695); bifunctional aspartokinase / homoserine dehydrogenase 2: MKD32_03150.
(2) 4-Phospho-L-aspartate => L-Aspartate 4-semialdehyde. L-Aspartate 4-semialdehyde + Orthophosphate + NADP+ <=> 4-Phospho-L-aspartate + NADPH + H+ (R02291, EC 1.2.1.11). Catalysed by aspartate-semialdehyde dehydrogenase: MKD32_07460.
(3) L-Aspartate 4-semialdehyde => (2S,4S)-4-Hydroxy-2,3,4,5-tetrahydrodipicolinate. L-Aspartate 4-semialdehyde + Pyruvate <=> (2S,4S)-4-Hydroxy-2,3,4,5-tetrahydrodipicolinate + H2O (R10147, EC 4.3.3.7). Catalysed by 4-hydroxy-tetrahydrodipicolinate synthase: dapA (MKD32_12550).
(4) (2S,4S)-4-Hydroxy-2,3,4,5-tetrahydrodipicolinate => 2,3,4,5-Tetrahydrodipicolinate. 2,3,4,5-Tetrahydrodipicolinate + NAD+ + H2O <=> (2S,4S)-4-Hydroxy-2,3,4,5-tetrahydrodipicolinate + NADH + H+ (R04198, EC 1.17.1.8). Catalysed by 4-hydroxy-tetrahydrodipicolinate reductase: dapB (MKD32_15785). Alternatively: 2,3,4,5-Tetrahydrodipicolinate + NADP+ + H2O <=> (2S,4S)-4-Hydroxy-2,3,4,5-tetrahydrodipicolinate + NADPH + H+ (R04199, EC 1.17.1.8). Catalysed by 4-hydroxy-tetrahydrodipicolinate reductase: dapB.
(5) 2,3,4,5-Tetrahydrodipicolinate => N-Succinyl-2-L-amino-6-oxoheptanedioate. Succinyl-CoA + 2,3,4,5-Tetrahydrodipicolinate + H2O <=> CoA + N-Succinyl-2-L-amino-6-oxoheptanedioate (R04365, EC 2.3.1.117). Catalysed by 2,3,4,5-tetrahydropyridine-2,6-dicarboxylate N-succinyltransferase: dapD (MKD32_13730).
(6) N-Succinyl-2-L-amino-6-oxoheptanedioate => N-Succinyl-LL-2,6-diaminoheptanedioate. N-Succinyl-LL-2,6-diaminoheptanedioate + 2-Oxoglutarate <=> N-Succinyl-2-L-amino-6-oxoheptanedioate + L-Glutamate (R04475, EC 2.6.1.17). Catalysed by acetylornithine/N-succinyldiaminopimelate aminotransferase: MKD32_17920.
(7) N-Succinyl-LL-2,6-diaminoheptanedioate => LL-2,6-Diaminoheptanedioate. N-Succinyl-LL-2,6-diaminoheptanedioate + H2O <=> Succinate + LL-2,6-Diaminoheptanedioate (R02734, EC 3.5.1.18). Catalysed by succinyl-diaminopimelate desuccinylase: dapE (MKD32_09580).
(8) LL-2,6-Diaminoheptanedioate <=> meso-2,6-Diaminoheptanedioate (R02735, EC 5.1.1.7). Catalysed by diaminopimelate epimerase: dapF (MKD32_02180).
(9) meso-2,6-Diaminoheptanedioate => L-Lysine. meso-2,6-Diaminoheptanedioate <=> L-Lysine + CO2 (R00451, EC 4.1.1.20). Catalysed by diaminopimelate decarboxylase: lysA (MKD32_02175).

## Methionine biosynthesis, aspartate => homoserine => methionine (module M00017, complete in this genome)
(1) L-Aspartate => 4-Phospho-L-aspartate. Reaction R00480 (lysC, MKD32_05615, thrA, MKD32_03150), as in step 1 of module M00016.
(2) 4-Phospho-L-aspartate => L-Aspartate 4-semialdehyde. Reaction R02291 (MKD32_07460), as in step 2 of module M00016.
(3) L-Aspartate 4-semialdehyde => L-Homoserine. L-Homoserine + NAD+ <=> L-Aspartate 4-semialdehyde + NADH + H+ (R01773, EC 1.1.1.3). Catalysed by bifunctional aspartokinase / homoserine dehydrogenase 1: thrA; bifunctional aspartokinase / homoserine dehydrogenase 2: MKD32_03150. Alternatively: L-Homoserine + NADP+ <=> L-Aspartate 4-semialdehyde + NADPH + H+ (R01775, EC 1.1.1.3). Catalysed by bifunctional aspartokinase / homoserine dehydrogenase 1: thrA; bifunctional aspartokinase / homoserine dehydrogenase 2: MKD32_03150.
(4) L-Homoserine => O-Succinyl-L-homoserine. Succinyl-CoA + L-Homoserine <=> CoA + O-Succinyl-L-homoserine (R01777, EC 2.3.1.46). Catalysed by homoserine O-succinyltransferase/O-acetyltransferase: metA (MKD32_13505).
(5) O-Succinyl-L-homoserine => L-Cystathionine. O-Succinyl-L-homoserine + L-Cysteine <=> L-Cystathionine + Succinate (R03260, EC 2.5.1.48). Catalysed by cystathionine gamma-synthase: metB (MKD32_03145).
(6) From the product of step 3: L-Homoserine => O-Phospho-L-homoserine. ATP + L-Homoserine <=> ADP + O-Phospho-L-homoserine (R01771, EC 2.7.1.39). Catalysed by homoserine kinase: thrB (MKD32_05700).
(7) O-Phospho-L-homoserine => L-Cystathionine. Reaction R13363. No gene is listed for this step.
(8) L-Cystathionine => L-Homocysteine. L-Cystathionine + H2O <=> L-Homocysteine + Ammonia + Pyruvate (R01286, EC 4.4.1.13). Catalysed by cysteine-S-conjugate beta-lyase: MKD32_11310.
(9) L-Homocysteine => L-Methionine. 5-Methyltetrahydrofolate + L-Homocysteine <=> Tetrahydrofolate + L-Methionine (R00946, EC 2.1.1.13). Catalysed by 5-methyltetrahydrofolate--homocysteine methyltransferase: metH (MKD32_16370). Alternatively: 5-Methyltetrahydropteroyltri-L-glutamate + L-Homocysteine <=> Tetrahydropteroyltri-L-glutamate + L-Methionine (R04405, EC 2.1.1.14). Catalysed by 5-methyltetrahydropteroyltriglutamate--homocysteine methyltransferase: metE (MKD32_17230).

## Histidine biosynthesis, PRPP => histidine (module M00026, complete in this genome)
(1) 5-Phospho-alpha-D-ribose 1-diphosphate => 1-(5-Phospho-D-ribosyl)-ATP. 1-(5-Phospho-D-ribosyl)-ATP + Diphosphate <=> ATP + 5-Phospho-alpha-D-ribose 1-diphosphate (R01071, EC 2.4.2.17). Catalysed by ATP phosphoribosyltransferase: hisG (MKD32_09050).
(2) 1-(5-Phospho-D-ribosyl)-ATP => Phosphoribosyl-AMP. 1-(5-Phospho-D-ribosyl)-ATP + H2O <=> Phosphoribosyl-AMP + Diphosphate (R04035, EC 3.6.1.31). Catalysed by phosphoribosyl-AMP cyclohydrolase / phosphoribosyl-ATP pyrophosphohydrolase: hisIE (MKD32_09015).
(3) Phosphoribosyl-AMP => 5-(5-Phospho-D-ribosylaminoformimino)-1-(5-phosphoribosyl)-imidazole-4-carboxamide. Phosphoribosyl-AMP + H2O <=> 5-(5-Phospho-D-ribosylaminoformimino)-1-(5-phosphoribosyl)-imidazole-4-carboxamide (R04037, EC 3.5.4.19). Catalysed by phosphoribosyl-AMP cyclohydrolase / phosphoribosyl-ATP pyrophosphohydrolase: hisIE.
(4) 5-(5-Phospho-D-ribosylaminoformimino)-1-(5-phosphoribosyl)-imidazole-4-carboxamide <=> N-(5'-Phospho-D-1'-ribulosylformimino)-5-amino-1-(5''-phospho-D-ribosyl)-4-imidazolecarboxamide (R04640, EC 5.3.1.16). Catalysed by phosphoribosylformimino-5-aminoimidazole carboxamide ribotide isomerase: hisA (MKD32_09025).
(5) N-(5'-Phospho-D-1'-ribulosylformimino)-5-amino-1-(5''-phospho-D-ribosyl)-4-imidazolecarboxamide => D-erythro-1-(Imidazol-4-yl)glycerol 3-phosphate. N-(5'-Phospho-D-1'-ribulosylformimino)-5-amino-1-(5''-phospho-D-ribosyl)-4-imidazolecarboxamide + L-Glutamine <=> D-erythro-1-(Imidazol-4-yl)glycerol 3-phosphate + 1-(5'-Phosphoribosyl)-5-amino-4-imidazolecarboxamide + L-Glutamate (R04558, EC 4.3.2.10). Catalysed by imidazole glycerol-phosphate synthase subunit HisF: hisF (MKD32_09020); imidazole glycerol-phosphate synthase subunit HisH: hisH (MKD32_09030).
(6) D-erythro-1-(Imidazol-4-yl)glycerol 3-phosphate => 3-(Imidazol-4-yl)-2-oxopropyl phosphate. D-erythro-1-(Imidazol-4-yl)glycerol 3-phosphate <=> 3-(Imidazol-4-yl)-2-oxopropyl phosphate + H2O (R03457, EC 4.2.1.19). Catalysed by imidazoleglycerol-phosphate dehydratase / histidinol-phosphatase: hisB (MKD32_09035).
(7) 3-(Imidazol-4-yl)-2-oxopropyl phosphate => L-Histidinol phosphate. L-Histidinol phosphate + 2-Oxoglutarate <=> 3-(Imidazol-4-yl)-2-oxopropyl phosphate + L-Glutamate (R03243, EC 2.6.1.9). Catalysed by histidinol-phosphate aminotransferase: hisC (MKD32_09040).
(8) L-Histidinol phosphate => L-Histidinol. L-Histidinol phosphate + H2O <=> L-Histidinol + Orthophosphate (R03013, EC 3.1.3.15). Catalysed by imidazoleglycerol-phosphate dehydratase / histidinol-phosphatase: hisB.
(9) L-Histidinol => L-Histidinal. L-Histidinol + NAD+ <=> L-Histidinal + NADH + H+ (R03012, EC 1.1.1.23). Catalysed by histidinol dehydrogenase: hisD (MKD32_09045).
(10) L-Histidinal => L-Histidine. L-Histidinal + H2O + NAD+ <=> L-Histidine + NADH + H+ (R01163, EC 1.1.1.23). Catalysed by histidinol dehydrogenase: hisD.

## Shikimate pathway, phosphoenolpyruvate + erythrose-4P => chorismate (module M00022, complete in this genome)
(1) Phosphoenolpyruvate + D-Erythrose 4-phosphate => 2-Dehydro-3-deoxy-D-arabino-heptonate 7-phosphate. Phosphoenolpyruvate + D-Erythrose 4-phosphate + H2O <=> 2-Dehydro-3-deoxy-D-arabino-heptonate 7-phosphate + Orthophosphate (R01826, EC 2.5.1.54). Catalysed by 3-deoxy-7-phosphoheptulonate synthase: MKD32_08800, MKD32_14770, aroG (MKD32_17545).
(2) 2-Dehydro-3-deoxy-D-arabino-heptonate 7-phosphate => 3-Dehydroquinate. 2-Dehydro-3-deoxy-D-arabino-heptonate 7-phosphate <=> 3-Dehydroquinate + Orthophosphate (R03083, EC 4.2.3.4). Catalysed by 3-dehydroquinate synthase: aroB (MKD32_01355).
(3) 3-Dehydroquinate => 3-Dehydroshikimate. 3-Dehydroquinate <=> 3-Dehydroshikimate + H2O (R03084, EC 4.2.1.10). Catalysed by 3-dehydroquinate dehydratase II: aroQ (MKD32_18435).
(4) 3-Dehydroshikimate => Shikimate. Shikimate + NADP+ <=> 3-Dehydroshikimate + NADPH + H+ (R02413, EC 1.1.1.25). Catalysed by shikimate dehydrogenase: aroE (MKD32_00165).
(5) Shikimate => Shikimate 3-phosphate. ATP + Shikimate <=> ADP + Shikimate 3-phosphate (R02412, EC 2.7.1.71). Catalysed by shikimate kinase: aroK (MKD32_01350).
(6) Shikimate 3-phosphate => 5-O-(1-Carboxyvinyl)-3-phosphoshikimate. Phosphoenolpyruvate + Shikimate 3-phosphate <=> Orthophosphate + 5-O-(1-Carboxyvinyl)-3-phosphoshikimate (R03460, EC 2.5.1.19). Catalysed by 3-phosphoshikimate 1-carboxyvinyltransferase: aroA (MKD32_09865).
(7) 5-O-(1-Carboxyvinyl)-3-phosphoshikimate => Chorismate. 5-O-(1-Carboxyvinyl)-3-phosphoshikimate <=> Chorismate + Orthophosphate (R01714, EC 4.2.3.5). Catalysed by chorismate synthase: aroC (MKD32_07420).

## Tryptophan biosynthesis, chorismate => tryptophan (module M00023, complete in this genome)
(1) Chorismate => Anthranilate. Chorismate + Ammonia <=> Anthranilate + Pyruvate + H2O (R00985, EC 4.1.3.27). Catalysed by anthranilate synthase component I: MKD32_07685; anthranilate synthase component II: MKD32_07680. Alternatively: Chorismate + L-Glutamine <=> Anthranilate + Pyruvate + L-Glutamate (R00986, EC 4.1.3.27). Catalysed by anthranilate synthase component I: MKD32_07685; anthranilate synthase component II: MKD32_07680.
(2) Anthranilate => N-(5-Phospho-D-ribosyl)anthranilate. N-(5-Phospho-D-ribosyl)anthranilate + Diphosphate <=> Anthranilate + 5-Phospho-alpha-D-ribose 1-diphosphate (R01073, EC 2.4.2.18). Catalysed by anthranilate phosphoribosyltransferase: trpD (MKD32_07675).
(3) N-(5-Phospho-D-ribosyl)anthranilate <=> 1-(2-Carboxyphenylamino)-1-deoxy-D-ribulose 5-phosphate (R03509, EC 5.3.1.24). Catalysed by indole-3-glycerol phosphate synthase / phosphoribosylanthranilate isomerase: trpCF (MKD32_07670).
(4) 1-(2-Carboxyphenylamino)-1-deoxy-D-ribulose 5-phosphate => Indoleglycerol phosphate. 1-(2-Carboxyphenylamino)-1-deoxy-D-ribulose 5-phosphate <=> Indoleglycerol phosphate + CO2 + H2O (R03508, EC 4.1.1.48). Catalysed by indole-3-glycerol phosphate synthase / phosphoribosylanthranilate isomerase: trpCF.
(5) Indoleglycerol phosphate => L-Tryptophan. L-Serine + Indoleglycerol phosphate <=> L-Tryptophan + D-Glyceraldehyde 3-phosphate + H2O (R02722, EC 4.2.1.20). Catalysed by tryptophan synthase alpha chain: trpA (MKD32_07660); tryptophan synthase beta chain: trpB (MKD32_07665).

## Glycolysis, core module involving three-carbon compounds (module M00002, complete in this genome)
(1) Glycerone phosphate <=> D-Glyceraldehyde 3-phosphate. D-Glyceraldehyde 3-phosphate <=> Glycerone phosphate (R01015, EC 5.3.1.1). Catalysed by triosephosphate isomerase (TIM): tpiA (MKD32_15475).
(2) D-Glyceraldehyde 3-phosphate <=> 3-Phospho-D-glyceroyl phosphate. D-Glyceraldehyde 3-phosphate + Orthophosphate + NAD+ <=> 3-Phospho-D-glyceroyl phosphate + NADH + H+ (R01061, EC 1.2.1.12). Catalysed by glyceraldehyde 3-phosphate dehydrogenase (phosphorylating): MKD32_10390, gap (MKD32_10400).
(3) 3-Phospho-D-glyceroyl phosphate <=> 3-Phospho-D-glycerate. ATP + 3-Phospho-D-glycerate <=> ADP + 3-Phospho-D-glyceroyl phosphate (R01512, EC 2.7.2.3). Catalysed by phosphoglycerate kinase: MKD32_16715.
(4) 3-Phospho-D-glycerate <=> 2-Phospho-D-glycerate. 2-Phospho-D-glycerate <=> 3-Phospho-D-glycerate (R01518, EC 5.4.2.12). Catalysed by 2,3-bisphosphoglycerate-independent phosphoglycerate mutase: gpmM (MKD32_00225).
(5) 2-Phospho-D-glycerate <=> Phosphoenolpyruvate. 2-Phospho-D-glycerate <=> Phosphoenolpyruvate + H2O (R00658, EC 4.2.1.11). Catalysed by enolase 1/2/3: eno (MKD32_05550).
(6) Phosphoenolpyruvate => Pyruvate. ATP + Pyruvate <=> ADP + Phosphoenolpyruvate (R00200, EC 2.7.1.40). Catalysed by pyruvate kinase: pyk (MKD32_09485).

## Pentose phosphate pathway, non-oxidative phase, fructose-6P => ribose-5P (module M00007, complete in this genome)
(1) D-Fructose 6-phosphate + D-Glyceraldehyde 3-phosphate <=> D-Erythrose 4-phosphate + D-Xylulose 5-phosphate (R01067, EC 2.2.1.1). Catalysed by transketolase: tkt (MKD32_16725).
(2) D-Erythrose 4-phosphate + D-Fructose 6-phosphate <=> Sedoheptulose 7-phosphate + D-Glyceraldehyde 3-phosphate. Sedoheptulose 7-phosphate + D-Glyceraldehyde 3-phosphate <=> D-Erythrose 4-phosphate + D-Fructose 6-phosphate (R08575, EC 2.2.1.2). Catalysed by transaldolase: tal (MKD32_05160).
(3) Sedoheptulose 7-phosphate + D-Glyceraldehyde 3-phosphate <=> D-Ribose 5-phosphate + D-Xylulose 5-phosphate (R01641, EC 2.2.1.1). Catalysed by transketolase: tkt.
(4) D-Xylulose 5-phosphate <=> D-Ribulose 5-phosphate. D-Ribulose 5-phosphate <=> D-Xylulose 5-phosphate (R01529, EC 5.1.3.1). Catalysed by ribulose-phosphate 3-epimerase: rpe (MKD32_01380).
(5) D-Ribulose 5-phosphate <=> D-Ribose 5-phosphate. D-Ribose 5-phosphate <=> D-Ribulose 5-phosphate (R01056, EC 5.3.1.6). Catalysed by ribose 5-phosphate isomerase A: rpiA (MKD32_15740).

## Citrate cycle, first carbon oxidation, oxaloacetate => 2-oxoglutarate (module M00010, complete in this genome)
(1) Oxaloacetate + Acetyl-CoA => Citrate. Citrate + CoA <=> Acetyl-CoA + H2O + Oxaloacetate (R00351, EC 2.3.3.1, 2.3.3.5). Catalysed by citrate synthase: MKD32_12350; 2-methylcitrate synthase: prpC (MKD32_19105).
(2) Citrate => Isocitrate. Citrate <=> cis-Aconitate + H2O (R01325, EC 4.2.1.3). Catalysed by aconitate hydratase 2 / 2-methylisocitrate dehydratase: acnB (MKD32_18775). Then: Isocitrate <=> cis-Aconitate + H2O (R01900, EC 4.2.1.3). Catalysed by aconitate hydratase 2 / 2-methylisocitrate dehydratase: acnB. Alternatively: Citrate <=> Isocitrate (R01324, EC 4.2.1.3). Catalysed by aconitate hydratase 2 / 2-methylisocitrate dehydratase: acnB.
(3) Isocitrate => 2-Oxoglutarate. Isocitrate + NADP+ <=> Oxalosuccinate + NADPH + H+ (R01899, EC 1.1.1.42). Catalysed by isocitrate dehydrogenase: MKD32_08875. Then: Oxalosuccinate <=> 2-Oxoglutarate + CO2 (R00268, EC 1.1.1.42). Catalysed by isocitrate dehydrogenase: MKD32_08875. Alternatively: Isocitrate + NADP+ <=> 2-Oxoglutarate + CO2 + NADPH + H+ (R00267, EC 1.1.1.42). Catalysed by isocitrate dehydrogenase: MKD32_08875. Alternatively: Isocitrate + NAD+ <=> 2-Oxoglutarate + CO2 + NADH + H+ (R00709, EC 1.1.1.41). Catalysed by isocitrate dehydrogenase (NAD+): MKD32_14095.

## Serine biosynthesis, glycerate-3P => serine (module M00020, complete in this genome)
(1) 3-Phospho-D-glycerate <=> 3-Phosphonooxypyruvate. 3-Phospho-D-glycerate + NAD+ <=> 3-Phosphonooxypyruvate + NADH + H+ (R01513, EC 1.1.1.95). Catalysed by D-3-phosphoglycerate dehydrogenase / 2-oxoglutarate reductase: serA (MKD32_17045).
(2) 3-Phosphonooxypyruvate <=> O-Phospho-L-serine. O-Phospho-L-serine + 2-Oxoglutarate <=> 3-Phosphonooxypyruvate + L-Glutamate (R04173, EC 2.6.1.52). Catalysed by phosphoserine aminotransferase: serC (MKD32_09840).
(3) O-Phospho-L-serine => L-Serine. O-Phospho-L-serine + H2O <=> L-Serine + Orthophosphate (R00582, EC 3.1.3.3). Catalysed by phosphoserine phosphatase: serB (MKD32_15370).

## Phenylalanine biosynthesis, chorismate => phenylpyruvate => phenylalanine (module M00024, complete in this genome)
(1) Chorismate <=> Prephenate (R01715, EC 5.4.99.5). Catalysed by chorismate mutase / prephenate dehydratase: MKD32_14740; chorismate mutase / prephenate dehydrogenase: tyrA (MKD32_14765).
(2) Prephenate => Phenylpyruvate. Prephenate <=> Phenylpyruvate + H2O + CO2 (R01373, EC 4.2.1.51). Catalysed by chorismate mutase / prephenate dehydratase: MKD32_14740.
(3) Phenylpyruvate => L-Phenylalanine. L-Phenylalanine + 2-Oxoglutarate <=> Phenylpyruvate + L-Glutamate (R00694, EC 2.6.1.1, 2.6.1.57, 2.6.1.9). Catalysed by aspartate aminotransferase: MKD32_09860; histidinol-phosphate aminotransferase: hisC; aromatic-amino-acid transaminase: MKD32_10370.

## Tyrosine biosynthesis, chorismate => HPP => tyrosine (module M00025, complete in this genome)
(1) Chorismate => Prephenate. Reaction R01715 (MKD32_14740, tyrA), as in step 1 of module M00024.
(2) Prephenate => 3-(4-Hydroxyphenyl)pyruvate. Prephenate + NAD+ <=> 3-(4-Hydroxyphenyl)pyruvate + CO2 + NADH + H+ (R01728, EC 1.3.1.12). Catalysed by chorismate mutase / prephenate dehydrogenase: tyrA.
(3) 3-(4-Hydroxyphenyl)pyruvate => L-Tyrosine. L-Tyrosine + 2-Oxoglutarate <=> 3-(4-Hydroxyphenyl)pyruvate + L-Glutamate (R00734, EC 2.6.1.1, 2.6.1.57, 2.6.1.9). Catalysed by aspartate aminotransferase: MKD32_09860; histidinol-phosphate aminotransferase: hisC; aromatic-amino-acid transaminase: MKD32_10370.

## Proline biosynthesis, glutamate => proline (module M00015, complete in this genome)
(1) L-Glutamate => L-Glutamyl 5-phosphate. ATP + L-Glutamate <=> ADP + L-Glutamyl 5-phosphate (R00239, EC 2.7.2.11). Catalysed by glutamate 5-kinase: proB (MKD32_15845), proB (MKD32_20120).
(2) L-Glutamyl 5-phosphate => L-Glutamate 5-semialdehyde. L-Glutamate 5-semialdehyde + Orthophosphate + NADP+ <=> L-Glutamyl 5-phosphate + NADPH + H+ (R03313, EC 1.2.1.41). Catalysed by glutamate-5-semialdehyde dehydrogenase: MKD32_15840, MKD32_20125.
(3) L-Glutamate 5-semialdehyde => (S)-1-Pyrroline-5-carboxylate. L-Glutamate 5-semialdehyde <=> (S)-1-Pyrroline-5-carboxylate + H2O (R03314). Non-enzymatic.
(4) (S)-1-Pyrroline-5-carboxylate => L-Proline. L-Proline + NADP+ <=> (S)-1-Pyrroline-5-carboxylate + NADPH + H+ (R01251, EC 1.5.1.2). Catalysed by pyrroline-5-carboxylate reductase: proC (MKD32_06205).

## Arginine biosynthesis, ornithine => arginine (module M00844, complete in this genome)
(1) Carbamoyl phosphate + L-Ornithine => L-Citrulline. Carbamoyl phosphate + L-Ornithine <=> Orthophosphate + L-Citrulline (R01398, EC 2.1.3.3). Catalysed by ornithine carbamoyltransferase: MKD32_01305.
(2) L-Citrulline + L-Aspartate => N-(L-Arginino)succinate. ATP + L-Citrulline + L-Aspartate <=> AMP + Diphosphate + N-(L-Arginino)succinate (R01954, EC 6.3.4.5). Catalysed by argininosuccinate synthase: MKD32_01310.
(3) N-(L-Arginino)succinate => L-Arginine + Fumarate. N-(L-Arginino)succinate <=> Fumarate + L-Arginine (R01086, EC 4.3.2.1). Catalysed by argininosuccinate lyase: argH (MKD32_01315).

## Cysteine biosynthesis, serine => cysteine (module M00021, complete in this genome)
(1) L-Serine => O-Acetyl-L-serine. L-Serine + Acetyl-CoA <=> O-Acetyl-L-serine + CoA (R00586, EC 2.3.1.30). Catalysed by serine O-acetyltransferase: cysE (MKD32_10955).
(2) O-Acetyl-L-serine + Hydrogen sulfide => L-Cysteine. O-Acetyl-L-serine + Hydrogen sulfide <=> L-Cysteine + Acetate (R00897, EC 2.5.1.47). Catalysed by cysteine synthase: cysK (MKD32_07870).

## Arginine biosynthesis, glutamate => acetylcitrulline => arginine (module M00845, partly present)
(1) L-Glutamate => N-Acetyl-L-glutamate. Acetyl-CoA + L-Glutamate <=> CoA + N-Acetyl-L-glutamate (R00259, EC 2.3.1.1). Catalysed by amino-acid N-acetyltransferase: argA (MKD32_02365).
(2) N-Acetyl-L-glutamate => N-Acetyl-L-glutamate 5-phosphate. ATP + N-Acetyl-L-glutamate <=> ADP + N-Acetyl-L-glutamate 5-phosphate (R02649, EC 2.7.2.8). Catalysed by acetylglutamate kinase: argB (MKD32_01300).
(3) N-Acetyl-L-glutamate 5-phosphate => N-Acetyl-L-glutamate 5-semialdehyde. N-Acetyl-L-glutamate 5-semialdehyde + Orthophosphate + NADP+ <=> N-Acetyl-L-glutamate 5-phosphate + NADPH + H+ (R03443, EC 1.2.1.38). Catalysed by N-acetyl-gamma-glutamyl-phosphate reductase: argC (MKD32_01295).
(4) N-Acetyl-L-glutamate 5-semialdehyde => N-Acetylornithine. N-Acetylornithine + 2-Oxoglutarate <=> N-Acetyl-L-glutamate 5-semialdehyde + L-Glutamate (R02283, EC 2.6.1.11). Catalysed by acetylornithine/N-succinyldiaminopimelate aminotransferase: MKD32_17920.
(5) N-Acetylornithine + Carbamoyl phosphate => N-Acetyl-L-citrulline. Reaction R07245. No gene is listed for this step.
(6) N-Acetyl-L-citrulline => L-Citrulline. Reaction R09107. No gene is listed for this step.
(7) L-Citrulline + L-Aspartate => N-(L-Arginino)succinate. Reaction R01954 (MKD32_01310), as in step 2 of module M00844.
(8) N-(L-Arginino)succinate => L-Arginine + Fumarate. Reaction R01086 (argH), as in step 3 of module M00844.

## Isoleucine biosynthesis, pyruvate => 2-oxobutanoate (module M00535, partly present)
(1) Pyruvate => (R)-2-Methylmalate. Reaction R07399. No gene is listed for this step.
(2) (R)-2-Methylmalate => 2-Methylmaleate. (R)-2-Methylmalate <=> 2-Methylmaleate + H2O (R03896, EC 4.2.1.35). Catalysed by 3-isopropylmalate/(R)-2-methylmalate dehydratase large subunit: leuC (MKD32_02405); 3-isopropylmalate/(R)-2-methylmalate dehydratase small subunit: leuD (MKD32_02410).
(3) 2-Methylmaleate => D-erythro-3-Methylmalate. 2-Methylmaleate + H2O <=> D-erythro-3-Methylmalate (R03898, EC 4.2.1.35). Catalysed by 3-isopropylmalate/(R)-2-methylmalate dehydratase large subunit: leuC; 3-isopropylmalate/(R)-2-methylmalate dehydratase small subunit: leuD.
(4) D-erythro-3-Methylmalate => 2-Oxobutanoate. 2-Oxobutanoate + CO2 + NADH + H+ <=> D-erythro-3-Methylmalate + NAD+ (R00994, EC 1.1.1.85). Catalysed by 3-isopropylmalate dehydrogenase: leuB (MKD32_02400).

## Cysteine biosynthesis, methionine => cysteine (module M00609, partly present)
(1) L-Methionine => S-Adenosyl-L-methionine. Orthophosphate + Diphosphate + S-Adenosyl-L-methionine <=> ATP + L-Methionine + H2O (R00177, EC 2.5.1.6). Catalysed by S-adenosylmethionine synthetase: metK (MKD32_16730).
(2) S-Adenosyl-L-methionine => S-Adenosyl-L-homocysteine. Reaction R10404. No gene is listed for this step.
(3) S-Adenosyl-L-homocysteine => S-Ribosyl-L-homocysteine. S-Adenosyl-L-homocysteine + H2O <=> S-Ribosyl-L-homocysteine + Adenine (R00194, EC 3.2.2.9). Catalysed by adenosylhomocysteine nucleosidase: MKD32_14965.
(4) S-Ribosyl-L-homocysteine => L-Homocysteine. S-Ribosyl-L-homocysteine <=> (S)-4,5-Dihydroxypentane-2,3-dione + L-Homocysteine (R01291, EC 4.4.1.21). Catalysed by S-ribosylhomocysteine lyase: luxS (MKD32_15945).
(5) L-Homocysteine => L-Cystathionine. Reaction R10305. No gene is listed for this step.
(6) L-Cystathionine => L-Cysteine. Reaction R01001. No gene is listed for this step.

## Further reactions
- L-Threonine => 2-Oxobutanoate. L-Threonine <=> 2-Oxobutanoate + Ammonia (R00996, EC 4.3.1.19). Catalysed by threonine dehydratase: ilvA (MKD32_02000).
- O-Phospho-L-homoserine => L-Threonine. O-Phospho-L-homoserine + H2O <=> L-Threonine + Orthophosphate (R01466, EC 4.2.3.1). Catalysed by threonine synthase: thrC (MKD32_05705).
- D-Fructose 1,6-bisphosphate <=> D-Glyceraldehyde 3-phosphate. D-Fructose 1,6-bisphosphate <=> Glycerone phosphate + D-Glyceraldehyde 3-phosphate (R01068, EC 4.1.2.13). Catalysed by fructose-bisphosphate aldolase, class II: fba (MKD32_16710).
- Prephenate => L-Arogenate. Oxaloacetate + L-Arogenate <=> L-Aspartate + Prephenate (R01731, EC 2.6.1.57). Catalysed by aromatic-amino-acid transaminase: MKD32_10370.
- L-Arogenate => L-Phenylalanine. L-Arogenate <=> L-Phenylalanine + H2O + CO2 (R00691, EC 4.2.1.51). Catalysed by chorismate mutase / prephenate dehydratase: MKD32_14740.
- D-Ribose 5-phosphate => 5-Phospho-alpha-D-ribose 1-diphosphate. ATP + D-Ribose 5-phosphate <=> AMP + 5-Phospho-alpha-D-ribose 1-diphosphate (R01049, EC 2.7.6.1). Catalysed by ribose-phosphate pyrophosphokinase: MKD32_04030, prs (MKD32_12060).
- 3-Methyl-2-oxobutanoic acid => alpha-Isopropylmalate. alpha-Isopropylmalate + CoA <=> Acetyl-CoA + 3-Methyl-2-oxobutanoic acid + H2O (R01213, EC 2.3.3.13). Catalysed by 2-isopropylmalate synthase: leuA (MKD32_02395).
- alpha-Isopropylmalate => (2R,3S)-3-Isopropylmalate. (2R,3S)-3-Isopropylmalate <=> alpha-Isopropylmalate (R10170, EC 4.2.1.33). Catalysed by 3-isopropylmalate/(R)-2-methylmalate dehydratase large subunit: leuC; 3-isopropylmalate/(R)-2-methylmalate dehydratase small subunit: leuD.
- (2R,3S)-3-Isopropylmalate => 4-Methyl-2-oxopentanoate. (2R,3S)-3-Isopropylmalate + NAD+ <=> 4-Methyl-2-oxopentanoate + CO2 + NADH + H+ (R10052, EC 1.1.1.85). Catalysed by 3-isopropylmalate dehydrogenase: leuB.
- L-Aspartate <=> Oxaloacetate. L-Aspartate + 2-Oxoglutarate <=> Oxaloacetate + L-Glutamate (R00355, EC 2.6.1.1). Catalysed by aspartate aminotransferase: MKD32_09860.
- L-Aspartate => L-Asparagine. ATP + L-Aspartate + L-Glutamine + H2O <=> AMP + Diphosphate + L-Asparagine + L-Glutamate (R00578, EC 6.3.5.4). Catalysed by asparagine synthase (glutamine-hydrolysing): asnB (MKD32_08475).
- L-Glutamate => L-Glutamine. ATP + L-Glutamate + Ammonia <=> ADP + Orthophosphate + L-Glutamine (R00253, EC 6.3.1.2). Catalysed by glutamine synthetase: glnA (MKD32_01725), MKD32_15185.
- L-Glutamine => L-Glutamate. 2 L-Glutamate + NADP+ <=> L-Glutamine + 2-Oxoglutarate + NADPH + H+ (R00114, EC 1.4.1.13). Catalysed by glutamate synthase (NADPH) large chain: gltB (MKD32_14955); glutamate synthase (NADPH) small chain: MKD32_14960.
- L-Threonine <=> Glycine. L-Threonine <=> Glycine + Acetaldehyde (R00751, EC 4.1.2.48). Catalysed by threonine aldolase: ltaE (MKD32_06280).
- Glycine <=> L-Serine. 5,10-Methylenetetrahydrofolate + Glycine + H2O <=> Tetrahydrofolate + L-Serine (R00945, EC 2.1.2.1). Catalysed by glycine hydroxymethyltransferase: MKD32_05455.
- L-Serine => Pyruvate. L-Serine <=> Pyruvate + Ammonia (R00220, EC 4.3.1.17, 4.3.1.19). Catalysed by L-serine dehydratase: MKD32_11015; threonine dehydratase: ilvA.
- 2-Oxoglutarate <=> L-Glutamate. L-Alanine + 2-Oxoglutarate <=> Pyruvate + L-Glutamate (R00258, EC 2.6.1.2). Catalysed by alanine-synthesizing transaminase: MKD32_09525.
- (S)-1-Pyrroline-5-carboxylate => L-Proline. L-Proline + NAD+ <=> (S)-1-Pyrroline-5-carboxylate + NADH + H+ (R01248, EC 1.5.1.2). Catalysed by pyrroline-5-carboxylate reductase: proC.
- O-Phospho-L-serine => L-Cysteine. O-Phospho-L-serine + Hydrogen sulfide <=> L-Cysteine + Orthophosphate (R07274, EC 2.5.1.47). Catalysed by cysteine synthase: cysK.
- L-Phenylalanine => L-Tyrosine. Tetrahydrobiopterin + L-Phenylalanine + Oxygen <=> Dihydrobiopterin + L-Tyrosine + H2O (R01795, EC 1.14.16.1). Catalysed by phenylalanine-4-hydroxylase: phhA (MKD32_13550).
- O-Acetyl-L-serine => S-Sulfo-L-cysteine. O-Acetyl-L-serine + Thiosulfate <=> S-Sulfo-L-cysteine + Acetate (R03132, EC 2.5.1.144). Catalysed by S-sulfo-L-cysteine synthase (O-acetyl-L-serine-dependent): cysM (MKD32_04930).
- L-Histidinol => L-Histidine. L-Histidinol + 2 NAD+ + H2O <=> L-Histidine + 2 NADH + 2 H+ (R01158, EC 1.1.1.23). Catalysed by histidinol dehydrogenase: hisD.
- L-Leucine <=> 4-Methyl-2-oxopentanoate. L-Leucine + 2-Oxoglutarate <=> 4-Methyl-2-oxopentanoate + L-Glutamate (R01090, EC 2.6.1.42). Catalysed by branched-chain amino acid aminotransferase: MKD32_19125.

## Modules complete in this genome
- Valine/isoleucine biosynthesis, pyruvate => valine / 2-oxobutanoate => isoleucine (M00019)
- Serine biosynthesis, glycerate-3P => serine (M00020)
- Cysteine biosynthesis, serine => cysteine (M00021)
- Shikimate pathway, phosphoenolpyruvate + erythrose-4P => chorismate (M00022)
- Tryptophan biosynthesis, chorismate => tryptophan (M00023)
- Phenylalanine biosynthesis, chorismate => phenylpyruvate => phenylalanine (M00024)
- Tyrosine biosynthesis, chorismate => HPP => tyrosine (M00025)
- Histidine biosynthesis, PRPP => histidine (M00026)
- Citrate cycle, first carbon oxidation, oxaloacetate => 2-oxoglutarate (M00010)
- Glycolysis, core module involving three-carbon compounds (M00002)
- PRPP biosynthesis, ribose-5P => PRPP (M00005)
- Pentose phosphate pathway, non-oxidative phase, fructose-6P => ribose-5P (M00007)
- Proline biosynthesis, glutamate => proline (M00015)
- Lysine biosynthesis, succinyl-DAP pathway, aspartate => lysine (M00016)
- Methionine biosynthesis, aspartate => homoserine => methionine (M00017)
- Threonine biosynthesis, aspartate => homoserine => threonine (M00018)
- Isoleucine biosynthesis, threonine => 2-oxobutanoate => isoleucine (M00570)
- Leucine biosynthesis, 2-oxoisovalerate => 2-oxoisocaproate (M00432)
- Arginine biosynthesis, ornithine => arginine (M00844)
